One subsystem of SRR9220303.asm1 (Gibbons-Lab/2021_microbiome_course_data), a genome-scale metabolic model of an organism or community that the file does not name: 16 reactions.
The model file names no subsystems; reactions are grouped by the subsystem or pathway that their identifiers have in BiGG, VMH, KEGG or MetaCyc, so a group may be only a fragment of its pathway.

1. 2 5 diketo D gluconate transport via diffusion  extracellular to periplasm
   2,5-diketo-D-gluconate [extracellular space] <-> 2,5-diketo-D-gluconate [periplasm]

2. Ketogluconate transport via diffusion  extracellular to periplasm
   2-Dehydro-D-gluconate [extracellular space] <-> 2-Dehydro-D-gluconate [periplasm]

3. 4-Hydroxybenzoate transport (extracellular)
   4-Hydroxybenzoate [extracellular space] <-> 4-Hydroxybenzoate [periplasm]

4. Benzyl alcohol transport via diffusion (extraorganism to periplasm)
   Benzyl alcohol [periplasm] <-> Benzyl alcohol [extracellular space]

5. Co transport via diffusion (extracellular to periplasm)
   Carbon monoxide [extracellular space] <-> Carbon monoxide [periplasm]
   Genes: none (spontaneous)

6. Creatine transport via diffusion  extracellular to periplasm
   Creatine cytosol [extracellular space] <-> Creatine cytosol [periplasm]

7. Creatinine transport via diffusion  extracellular to periplasm
   Creatinine [extracellular space] <-> Creatinine [periplasm]

8. Ferric-dicitrate transport via ton system (extracellular)
   Fe(III)dicitrate [extracellular space] + H+ [periplasm] -> Fe(III)dicitrate [periplasm] + H+ [cytosol]

9. Fe-enterobactin transport via ton system (extracellular)
   Fe-enterobactin [extracellular space] + H+ [periplasm] -> Fe-enterobactin [periplasm] + H+ [cytosol]

10. Bicarbonate transport via diffusion (extracellular to periplasm)
   Bicarbonate [extracellular space] <-> Bicarbonate [periplasm]

11. Indole 3 acetate transport  exterior
   Indole 3 acetate [periplasm] <-> Indole 3 acetate [extracellular space]

12. Maltohexaose transport via diffusion (extracellular to periplasm) irreversible
   Maltohexaose [extracellular space] -> Maltohexaose [periplasm]

13. MaltoseMaltotriose transport via diffusion (extracellular to periplasm) irreversible
   Maltose [extracellular space] -> Maltose [periplasm]

14. R 3 Hydroxy acid transport diffusion C142  extracellularperiplasm
   3 hydroxy 5Z 8Z tetradecedienic acid [periplasm] <-> 3 hydroxy 5Z 8Z tetradecedienic acid [extracellular space]

15. Salmochelin S4 Fe III transport via ton system extracellular
   H+ [periplasm] + Salmochelin-S4-Fe-III [extracellular space] -> H+ [cytosol] + Salmochelin-S4-Fe-III [periplasm]

16. Trinitrotoluene transport via diffusion  extracellular to periplasm  irreversible
   2 4 6 Trinitrotoluene [extracellular space] -> 2 4 6 Trinitrotoluene [periplasm]

Subsystem: Transport, Outer Membrane